# Degradation of aromatic compounds - Brevundimonas intermedia
KEGG pathway bir01220
Organism: Brevundimonas intermedia (Prokaryotes > Bacteria > Alphaproteobacteria > Brevundimonas)
Genes are placed on KEGG's reference pathway by orthology. The organism may not use every step.
Only part of this genome's gene assignments is listed here.
Class: Pathway map

Microorganisms are known to be capable of degrading diverse chemical substances including man-made chemicals in the environment that are mostly aromatic compounds. This diagram illustrates combination patterns of reaction modules for biodegradation of aromatic compounds, consisting of three main types of ring dihydroxylation modules, followed by meta- or ortho-cleavage modules, together with an optional preprocessing module for converting methyl group to carboxyl group on the aromatic ring.

## Reactions
  5-Carboxymethyl-2-hydroxymuconate <=> 5-Carboxy-2-oxohept-3-enedioate (R04379, EC 5.3.3.10). Catalysed by 5-carboxymethyl-2-hydroxymuconate isomerase: ACETKC_09845.
  1-Hydroxymethylnaphthalene => 1-Naphthaldehyde. 1-Hydroxymethylnaphthalene + NAD+ <=> 1-Naphthaldehyde + NADH + H+ (R06917, EC 1.1.1.1). Catalysed by alcohol dehydrogenase, propanol-preferring: adhP (ACETKC_06705).
  (2-Naphthyl)methanol => 2-Naphthaldehyde. (2-Naphthyl)methanol + NAD+ <=> 2-Naphthaldehyde + NADH + H+ (R06927, EC 1.1.1.1). Catalysed by alcohol dehydrogenase, propanol-preferring: adhP.
